One subsystem of Core_model_1_0_0_alpha (Toepfer-Lab/C3-C4_spectrum), a genome-scale metabolic model of an organism or community that the file does not name: 5 reactions.

1. ACETOLACTSYN-RXN:Acetolactate synthase, EC 2.2.1.6
   H+ + 2 Pyruvate => 2-ACETO-LACTATE + CARBON-DIOXIDE  (plastid)

2. ACETOLACTREDUCTOISOM-RXN:Ketol-acid reductoisomerase, EC 1.1.1.86
   2-ACETO-LACTATE + H+ + NADPH => NADP + DIOH_ISOVALERATE  (plastid)

3. DIHYDROXYISOVALDEHYDRAT-RXN:Dihydroxy-acid dehydratase, EC 4.2.1.9
   DIOH_ISOVALERATE => 2-KETO-ISOVALERATE + H2O  (plastid)

4. BRANCHED-CHAINAMINOTRANSFERVAL-RXN:Branched-chain amino acid aminotransferase, EC 2.6.1.42
   L-Valine + 2-KETOGLUTARATE <=> 2-KETO-ISOVALERATE + L-Glutamate  (plastid)

5. BRANCHED-CHAINAMINOTRANSFERVAL-RXN:Branched-chain amino acid aminotransferase, EC 2.6.1.42
   L-Valine + 2-KETOGLUTARATE <=> 2-KETO-ISOVALERATE + L-Glutamate  (mitochondrion)

Subsystem: L-valine Biosynthesis